blankName (saracardoso/Metabolic_Models): Beta oxidation of even-chain fatty acids (mitochondrial)
Organism: Homo sapiens
59 reactions and 13 genes.

reaction | equation | compartment | EC | gene rule | PMID
MAR03107 | docosanoyl-CoA + FAD -> (2E)-docosenoyl-CoA + FADH2 | mitochondria | 1.3.8.7, 1.3.8.8, 1.3.8.9, 1.3.99.- | ACADVL or ACADL or ACADM or ACAD9 | -
MAR03108 | (2E)-docosenoyl-CoA + H2O -> 3-hydroxydocosanoyl-CoA | mitochondria | 4.2.1.17 | HADHA and EHHADH and ECHS1 | -
MAR03109 | 3-hydroxydocosanoyl-CoA + NAD+ -> 3-oxodocosanoyl-CoA + H+ + NADH | mitochondria | 1.1.1.35, 1.1.1.211 | HSD17B10 and HADHA and HADH | -
MAR03110 | 3-oxodocosanoyl-CoA + CoA -> acetyl-CoA + eicosanoyl-CoA | mitochondria | 2.3.1.16, 1.1.1.211 | HADHA and HADHB and ACAA2 | -
MAR03111 | eicosanoyl-CoA + FAD -> (2E)-eicosenoyl-CoA + FADH2 | mitochondria | 1.3.8.7, 1.3.8.8, 1.3.8.9, 1.3.99.- | ACADVL or ACADL or ACADM or ACAD9 | -
MAR03112 | (2E)-eicosenoyl-CoA + H2O -> 3-hydroxyeicosanoyl-CoA | mitochondria | 4.2.1.17 | HADHA and EHHADH and ECHS1 | -
MAR03113 | 3-hydroxyeicosanoyl-CoA + NAD+ -> 3-oxoeicosanoyl-CoA + H+ + NADH | mitochondria | 1.1.1.35, 1.1.1.211 | HSD17B10 and HADHA and HADH | -
MAR03114 | 3-oxoeicosanoyl-CoA + CoA -> acetyl-CoA + stearoyl-CoA | mitochondria | 2.3.1.16, 1.1.1.211 | HADHA and HADHB and ACAA2 | -
MAR03115 | FAD + stearoyl-CoA -> (2E)-octadecenoyl-CoA + FADH2 | mitochondria | 1.3.8.7, 1.3.8.8, 1.3.8.9, 1.3.99.- | ACADVL or ACADL or ACADM or ACAD9 | -
MAR03116 | (2E)-octadecenoyl-CoA + H2O -> 3-hydroxyoctadecanoyl-CoA | mitochondria | 4.2.1.17 | HADHA and EHHADH and ECHS1 | -
MAR03117 | 3-hydroxyoctadecanoyl-CoA + NAD+ -> 3-oxooctadecanoyl-CoA + H+ + NADH | mitochondria | 1.1.1.35, 1.1.1.211 | HSD17B10 and HADHA and HADH | -
MAR03118 | 3-oxooctadecanoyl-CoA + CoA -> acetyl-CoA + palmitoyl-CoA | mitochondria | 2.3.1.16, 1.1.1.211 | HADHA and HADHB and ACAA2 | -
MAR03121 | FAD + palmitoyl-CoA -> (2E)-hexadecenoyl-CoA + FADH2 | mitochondria | 1.3.8.7, 1.3.8.8, 1.3.8.9, 1.3.99.- | ACADVL or ACADL or ACADM or ACAD9 | 13295225, 1540149
MAR03122 | (2E)-hexadecenoyl-CoA + H2O -> (S)-3-hydroxyhexadecanoyl-CoA | mitochondria | 4.2.1.17 | HADHA and EHHADH and ECHS1 | 8012501, 8188243, 1550553
MAR03123 | (S)-3-hydroxyhexadecanoyl-CoA + NAD+ -> 3-oxopalmitoyl-CoA + H+ + NADH | mitochondria | 1.1.1.35, 1.1.1.211 | HSD17B10 and HADHA and HADH | 10231530, 10329704, 1550553, 1651711, 7150615, 8188243, 8687463, 9553139
MAR03125 | 3-oxopalmitoyl-CoA + CoA -> acetyl-CoA + myristoyl-CoA | mitochondria | 2.3.1.16, 1.1.1.211 | HADHA and HADHB and ACAA2 | 10706581, 1121274, 1679347, 3194209, 6378901, 8241273
MAR03128 | FAD + myristoyl-CoA -> (2E)-tetradecenoyl-CoA + FADH2 | mitochondria | 1.3.8.7, 1.3.8.8, 1.3.8.9, 1.3.99.- | ACADVL or ACADL or ACADM or ACAD9 | 13295225, 1540149
MAR03129 | (2E)-tetradecenoyl-CoA + H2O -> (S)-3-hydroxytetradecanoyl-CoA | mitochondria | 4.2.1.17 | HADHA and EHHADH and ECHS1 | 8012501, 8188243, 1550553
MAR03130 | (S)-3-hydroxytetradecanoyl-CoA + NAD+ -> 3-oxotetradecanoyl-CoA + H+ + NADH | mitochondria | 1.1.1.35, 1.1.1.211 | HSD17B10 and HADHA and HADH | 10231530, 10329704, 1550553, 1651711, 7150615, 8188243, 8687463, 9553139, 1550553
MAR03132 | 3-oxotetradecanoyl-CoA + CoA -> acetyl-CoA + lauroyl-CoA | mitochondria | 2.3.1.16, 1.1.1.211 | HADHA and HADHB and ACAA2 | 1121274, 1679347, 3194209, 6378901, 8241273, 1550553
MAR03135 | FAD + lauroyl-CoA -> (2E)-dodecenoyl-CoA + FADH2 | mitochondria | 1.3.8.7, 1.3.8.8, 1.3.8.9, 1.3.99.- | ACADVL or ACADL or ACADM or ACAD9 | 13295225, 1540149
MAR03136 | (2E)-dodecenoyl-CoA + H2O -> (S)-3-hydroxydodecanoyl-CoA | mitochondria | 4.2.1.17 | HADHA and EHHADH and ECHS1 | 8012501, 8188243, 13295248
MAR03137 | (S)-3-hydroxydodecanoyl-CoA + NAD+ -> 3-oxododecanoyl-CoA + H+ + NADH | mitochondria | 1.1.1.35, 1.1.1.211 | HSD17B10 and HADHA and HADH | 10231530, 10329704, 1550553, 1651711, 7150615, 8188243, 8687463, 9553139, 8687463
MAR03139 | 3-oxododecanoyl-CoA + CoA -> acetyl-CoA + decanoyl-CoA | mitochondria | 2.3.1.16, 1.1.1.211 | HADHA and HADHB and ACAA2 | 1121274, 1679347, 3194209, 6378901, 8241273, 1550553
MAR03142 | decanoyl-CoA + FAD -> (2E)-decenoyl-CoA + FADH2 | mitochondria | 1.3.8.7, 1.3.99.- | ACADM or ACAD9 | 13295225, 3597357
MAR03143 | (2E)-decenoyl-CoA + H2O -> (S)-hydroxydecanoyl-CoA | mitochondria | 4.2.1.17 | HADHA and EHHADH and ECHS1 | 8012501, 8188243, 13295248
MAR03144 | (S)-hydroxydecanoyl-CoA + NAD+ -> 3-oxodecanoyl-CoA + H+ + NADH | mitochondria | 1.1.1.35, 1.1.1.211 | HSD17B10 and HADHA and HADH | 10231530, 10329704, 1550553, 1651711, 7150615, 8188243, 8687463, 9553139, 8687463
MAR03146 | 3-oxodecanoyl-CoA + CoA -> acetyl-CoA + octanoyl-CoA | mitochondria | 2.3.1.16, 1.1.1.211 | HADHA and HADHB and ACAA2 | 1121274, 1679347, 3194209, 6378901, 8241273, 1550553
MAR03149 | FAD + octanoyl-CoA -> (2E)-octenoyl-CoA + FADH2 | mitochondria | 1.3.8.7, 1.3.99.- | ACADM or ACAD9 | 13295225, 3597357
MAR03150 | (2E)-octenoyl-CoA + H2O -> (S)-hydroxyoctanoyl-CoA | mitochondria | 4.2.1.17 | HADHA and EHHADH and ECHS1 | 8012501, 8188243, 13295248
MAR03151 | (S)-hydroxyoctanoyl-CoA + NAD+ -> 3-oxooctanoyl-CoA + H+ + NADH | mitochondria | 1.1.1.35, 1.1.1.211 | HSD17B10 and HADHA and HADH | 10231530, 10329704, 1550553, 1651711, 7150615, 8188243, 8687463, 9553139, 8687463
MAR03153 | 3-oxooctanoyl-CoA + CoA -> acetyl-CoA + hexanoyl-CoA | mitochondria | 2.3.1.16, 1.1.1.211 | HADHA and HADHB and ACAA2 | 1121274, 1679347, 3194209, 6378901, 8241273, 1550553
MAR03156 | FAD + hexanoyl-CoA -> (2E)-hexenoyl-CoA + FADH2 | mitochondria | 1.3.8.5 | ACADSB | 13295225, 3597357 Closed in the default model.
MAR03157 | (2E)-hexenoyl-CoA + H2O -> (S)-hydroxyhexanoyl-CoA | mitochondria | 4.2.1.17 | HADHA and EHHADH and ECHS1 | 8012501, 8188243, 13295248
MAR03158 | (S)-hydroxyhexanoyl-CoA + NAD+ -> 3-oxohexanoyl-CoA + H+ + NADH | mitochondria | 1.1.1.35, 1.1.1.211 | HSD17B10 and HADHA and HADH | 10231530, 10329704, 1550553, 1651711, 7150615, 8188243, 8687463, 9553139, 8687463
MAR03160 | 3-oxohexanoyl-CoA + CoA -> acetyl-CoA + butyryl-CoA | mitochondria | 2.3.1.16, 1.1.1.211 | HADHA and HADHB and ACAA2 | 10806397, 1121274, 1679347, 1735445, 1979337, 2048733, 3194209, 6378901, 8241273, 1550553
MAR03398 | (9E)-tetradecenoyl-CoA + 6 CoA + 5 FAD + 6 H2O + 6 NAD+ -> 7 acetyl-CoA + 5 FADH2 + 6 H+ + 6 NADH | mitochondria | 4.2.1.17, 1.1.1.35, 1.1.1.211, 1.3.8.7, 1.3.8.8, 1.3.8.9, 2.3.1.16 | ACAA1 or HSD17B10 or ACADVL or HADHA or ACADL or ACADM or ECHS1 or HADHB or HADH or ACAA2 or ACAD9 | -
MAR03406 | (13Z)-octadecenoyl-CoA + 8 CoA + 7 FAD + 8 H2O + 8 NAD+ -> 9 acetyl-CoA + 7 FADH2 + 8 H+ + 8 NADH | mitochondria | 4.2.1.17, 1.1.1.35, 1.1.1.211, 1.3.8.7, 1.3.8.8, 1.3.8.9, 2.3.1.16 | ACAA1 or HSD17B10 or ACADVL or HADHA or ACADL or ACADM or ECHS1 or HADHB or HADH or ACAA2 or ACAD9 | -
MAR03407 | (9E)-octadecenoyl-CoA + 8 CoA + 7 FAD + 8 H2O + 8 NAD+ -> 9 acetyl-CoA + 7 FADH2 + 8 H+ + 8 NADH | mitochondria | 4.2.1.17, 1.1.1.35, 1.1.1.211, 1.3.8.7, 1.3.8.8, 1.3.8.9, 2.3.1.16 | ACAA1 or HSD17B10 or ACADVL or HADHA or ACADL or ACADM or ECHS1 or HADHB or HADH or ACAA2 or ACAD9 | -
MAR03408 | (7Z)-octadecenoyl-CoA + 8 CoA + 7 FAD + 8 H2O + 8 NAD+ -> 9 acetyl-CoA + 7 FADH2 + 8 H+ + 8 NADH | mitochondria | 4.2.1.17, 1.1.1.35, 1.1.1.211, 1.3.8.7, 1.3.8.8, 1.3.8.9, 2.3.1.16 | ACAA1 or HSD17B10 or ACADVL or HADHA or ACADL or ACADM or ECHS1 or HADHB or HADH or ACAA2 or ACAD9 | -
MAR03409 | (6Z,9Z)-octadecadienoyl-CoA + 8 CoA + 6 FAD + 8 H2O + 8 NAD+ -> 9 acetyl-CoA + 6 FADH2 + 8 H+ + 8 NADH | mitochondria | 4.2.1.17, 1.1.1.35, 1.1.1.211, 1.3.8.7, 1.3.8.8, 1.3.8.9, 2.3.1.16 | ACAA1 or HSD17B10 or ACADVL or HADHA or ACADL or ACADM or ECHS1 or HADHB or HADH or ACAA2 or ACAD9 | -
MAR03411 | 9-eicosenoyl-CoA + 9 CoA + 8 FAD + 9 H2O + 9 NAD+ -> 10 acetyl-CoA + 8 FADH2 + 9 H+ + 9 NADH | mitochondria | 4.2.1.17, 1.1.1.35, 1.1.1.211, 1.3.8.7, 1.3.8.8, 1.3.8.9, 2.3.1.16 | ACAA1 or HSD17B10 or ACADVL or HADHA or ACADL or ACADM or ECHS1 or HADHB or HADH or ACAA2 or ACAD9 | -
MAR03413 | (8Z,11Z)-eicosadienoyl-CoA + 9 CoA + 7 FAD + 9 H2O + 9 NAD+ -> 10 acetyl-CoA + 7 FADH2 + 9 H+ + 9 NADH | mitochondria | 4.2.1.17, 1.1.1.35, 1.1.1.211, 1.3.8.7, 1.3.8.8, 1.3.8.9, 2.3.1.16 | ACAA1 or HSD17B10 or ACADVL or HADHA or ACADL or ACADM or ECHS1 or HADHB or HADH or ACAA2 or ACAD9 | -
MAR03414 | (5Z,8Z,11Z)-eicosatrienoyl-CoA + 9 CoA + 6 FAD + 9 H2O + 9 NAD+ -> 10 acetyl-CoA + 6 FADH2 + 9 H+ + 9 NADH | mitochondria | 4.2.1.17, 1.1.1.35, 1.1.1.211, 1.3.8.7, 1.3.8.8, 1.3.8.9, 2.3.1.16 | ACAA1 or HSD17B10 or ACADVL or HADHA or ACADL or ACADM or ECHS1 or HADHB or HADH or ACAA2 or ACAD9 | -
MAR03416 | (11Z)-docosenoyl-CoA + 10 CoA + 9 FAD + 10 H2O + 10 NAD+ -> 11 acetyl-CoA + 9 FADH2 + 10 H+ + 10 NADH | mitochondria | 4.2.1.17, 1.1.1.35, 1.1.1.211, 1.3.8.7, 1.3.8.8, 1.3.8.9, 2.3.1.16 | ACAA1 or HSD17B10 or ACADVL or HADHA or ACADL or ACADM or ECHS1 or HADHB or HADH or ACAA2 or ACAD9 | -
MAR03421 | (7Z,10Z,13Z,16Z)-docosatetraenoyl-CoA + 10 CoA + 6 FAD + 10 H2O + 10 NAD+ -> 11 acetyl-CoA + 6 FADH2 + 10 H+ + 10 NADH | mitochondria | 4.2.1.17, 1.1.1.35, 1.1.1.211, 1.3.8.7, 1.3.8.8, 1.3.8.9, 2.3.1.16 | ACAA1 or HSD17B10 or ACADVL or HADHA or ACADL or ACADM or ECHS1 or HADHB or HADH or ACAA2 or ACAD9 | -
MAR03422 | (4Z,7Z,10Z,13Z,16Z)-docosapentaenoyl-CoA + 10 CoA + 5 FAD + 10 H2O + 10 NAD+ -> 11 acetyl-CoA + 5 FADH2 + 10 H+ + 10 NADH | mitochondria | 4.2.1.17, 1.1.1.35, 1.1.1.211, 1.3.8.7, 1.3.8.8, 1.3.8.9, 2.3.1.16 | ACAA1 or HSD17B10 or ACADVL or HADHA or ACADL or ACADM or ECHS1 or HADHB or HADH or ACAA2 or ACAD9 | -
MAR03423 | (11Z,14Z)-eicosadienoyl-CoA + 9 CoA + 7 FAD + 9 H2O + 9 NAD+ -> 10 acetyl-CoA + 7 FADH2 + 9 H+ + 9 NADH | mitochondria | 4.2.1.17, 1.1.1.35, 1.1.1.211, 1.3.8.7, 1.3.8.8, 1.3.8.9, 2.3.1.16 | ACAA1 or HSD17B10 or ACADVL or HADHA or ACADL or ACADM or ECHS1 or HADHB or HADH or ACAA2 or ACAD9 | -
MAR03424 | (13Z,16Z)-docosadienoyl-CoA + 10 CoA + 8 FAD + 10 H2O + 10 NAD+ -> 11 acetyl-CoA + 8 FADH2 + 10 H+ + 10 NADH | mitochondria | 4.2.1.17, 1.1.1.35, 1.1.1.211, 1.3.8.7, 1.3.8.8, 1.3.8.9, 2.3.1.16 | ACAA1 or HSD17B10 or ACADVL or HADHA or ACADL or ACADM or ECHS1 or HADHB or HADH or ACAA2 or ACAD9 | -
MAR03425 | 10,13,16-docosatrienoyl-CoA + 10 CoA + 7 FAD + 10 H2O + 10 NAD+ -> 11 acetyl-CoA + 7 FADH2 + 10 H+ + 10 NADH | mitochondria | 4.2.1.17, 1.1.1.35, 1.1.1.211, 1.3.8.7, 1.3.8.8, 1.3.8.9, 2.3.1.16 | ACAA1 or HSD17B10 or ACADVL or HADHA or ACADL or ACADM or ECHS1 or HADHB or HADH or ACAA2 or ACAD9 | -
MAR03426 | 8 CoA + 5 FAD + 8 H2O + linolenoyl-CoA + 8 NAD+ -> 9 acetyl-CoA + 5 FADH2 + 8 H+ + 8 NADH | mitochondria | 4.2.1.17, 1.1.1.35, 1.1.1.211, 1.3.8.7, 1.3.8.8, 1.3.8.9, 2.3.1.16 | ACAA1 or HSD17B10 or ACADVL or HADHA or ACADL or ACADM or ECHS1 or HADHB or HADH or ACAA2 or ACAD9 | -
MAR09719 | (6Z,9Z,12Z,15Z)-octadecatetraenoyl-CoA + 8 CoA + 4 FAD + 8 H2O + 8 NAD+ -> 9 acetyl-CoA + 4 FADH2 + 8 H+ + 8 NADH | mitochondria | 4.2.1.17, 1.1.1.35, 1.1.1.211, 1.3.8.7, 1.3.8.8, 1.3.8.9, 2.3.1.16 | ACAA1 or HSD17B10 or ACADVL or HADHA or ACADL or ACADM or ECHS1 or HADHB or HADH or ACAA2 or ACAD9 | -
MAR03427 | (8Z,11Z,14Z,17Z)-eicosatetraenoyl-CoA + 9 CoA + 5 FAD + 9 H2O + 9 NAD+ -> 10 acetyl-CoA + 5 FADH2 + 9 H+ + 9 NADH | mitochondria | 4.2.1.17, 1.1.1.35, 1.1.1.211, 1.3.8.7, 1.3.8.8, 1.3.8.9, 2.3.1.16 | ACAA1 or HSD17B10 or ACADVL or HADHA or ACADL or ACADM or ECHS1 or HADHB or HADH or ACAA2 or ACAD9 | -
MAR03428 | (5Z,8Z,11Z,14Z,17Z)-eicosapentaenoyl-CoA + 9 CoA + 4 FAD + 9 H2O + 9 NAD+ -> 10 acetyl-CoA + 4 FADH2 + 9 H+ + 9 NADH | mitochondria | 4.2.1.17, 1.1.1.35, 1.1.1.211, 1.3.8.7, 1.3.8.8, 1.3.8.9, 2.3.1.16 | ACAA1 or HSD17B10 or ACADVL or HADHA or ACADL or ACADM or ECHS1 or HADHB or HADH or ACAA2 or ACAD9 | -
MAR03429 | (7Z,10Z,13Z,16Z,19Z)-docosapentaenoyl-CoA + 10 CoA + 5 FAD + 10 H2O + 10 NAD+ -> 11 acetyl-CoA + 5 FADH2 + 10 H+ + 10 NADH | mitochondria | 4.2.1.17, 1.1.1.35, 1.1.1.211, 1.3.8.7, 1.3.8.8, 1.3.8.9, 2.3.1.16 | ACAA1 or HSD17B10 or ACADVL or HADHA or ACADL or ACADM or ECHS1 or HADHB or HADH or ACAA2 or ACAD9 | -
MAR03430 | (4Z,7Z,10Z,13Z,16Z,19Z)-docosahexaenoyl-CoA + 10 CoA + 4 FAD + 10 H2O + 10 NAD+ -> 11 acetyl-CoA + 4 FADH2 + 10 H+ + 10 NADH | mitochondria | 4.2.1.17, 1.1.1.35, 1.1.1.211, 1.3.8.7, 1.3.8.8, 1.3.8.9, 2.3.1.16 | ACAA1 or HSD17B10 or ACADVL or HADHA or ACADL or ACADM or ECHS1 or HADHB or HADH or ACAA2 or ACAD9 | -
MAR03431 | (11Z,14Z,17Z)-eicosatrienoyl-CoA + 9 CoA + 6 FAD + 9 H2O + 9 NAD+ -> 10 acetyl-CoA + 6 FADH2 + 9 H+ + 9 NADH | mitochondria | 4.2.1.17, 1.1.1.35, 1.1.1.211, 1.3.8.7, 1.3.8.8, 1.3.8.9, 2.3.1.16 | ACAA1 or HSD17B10 or ACADVL or HADHA or ACADL or ACADM or ECHS1 or HADHB or HADH or ACAA2 or ACAD9 | -
MAR03432 | 13,16,19-docosatrienoyl-CoA + 10 CoA + 7 FAD + 10 H2O + 10 NAD+ -> 11 acetyl-CoA + 7 FADH2 + 10 H+ + 10 NADH | mitochondria | 4.2.1.17, 1.1.1.35, 1.1.1.211, 1.3.8.7, 1.3.8.8, 1.3.8.9, 2.3.1.16 | ACAA1 or HSD17B10 or ACADVL or HADHA or ACADL or ACADM or ECHS1 or HADHB or HADH or ACAA2 or ACAD9 | -
MAR03433 | 10,13,16,19-docosatetraenoyl-CoA + 10 CoA + 6 FAD + 10 H2O + 10 NAD+ -> 11 acetyl-CoA + 6 FADH2 + 10 H+ + 10 NADH | mitochondria | 4.2.1.17, 1.1.1.35, 1.1.1.211, 1.3.8.7, 1.3.8.8, 1.3.8.9, 2.3.1.16 | ACAA1 or HSD17B10 or ACADVL or HADHA or ACADL or ACADM or ECHS1 or HADHB or HADH or ACAA2 or ACAD9 | -

Genes: ACADVL, ACADL, ACADM, ACAD9, HADHA, EHHADH, ECHS1, HSD17B10, HADH, HADHB, ACAA2, ACADSB, ACAA1